Bile acid metabolism in Klebsiella pneumoniae subsp pneumoniae KPNIH14
Subsystem of AGORA2 Klebsiella pneumoniae subsp pneumoniae KPNIH14, a genome-scale metabolic model of Klebsiella pneumoniae subsp pneumoniae KPNIH14, version 2.01. It holds 3 reactions and 4 genes.
Reactions are grouped by the subsystem they have in other AGORA2 strains.

1. Glycodeoxycholate hydrolysis by bile salt hydrolase (EC 3.5.1.24), periplasmatic
   Glycodeoxycholic Acid + H2O -> deoxycholic acid + Glycine + H+  (periplasm)

2. rxn03289
   3alpha,7alpha,12alpha,24-Tetrahydroxy-5beta-cholestanoyl-CoA + NAD+ <-> 3alpha,7alpha,12alpha-trihydroxy-24-oxo-5beta-cholestan-26-oyl-CoA(4-) + H+ + NADH  (cytoplasm)
   Genes: KPNIH14_RS06625 or WP_071526697.1 or KPNIH14_RS17555 or KPNIH14_RS23870

3. Taurodeoxycholate hydrolysis by bile salt hydrolase (EC 3.5.1.24), periplasmatic
   H2O + Taurodeoxycholic acid -> deoxycholic acid + Taurine  (periplasm)